Purine catabolism in Latilactobacillus fuchuensis
Subsystem of Latilactobacillus_fuchuensis_ELA214068_testmultiplegenomes (TheMEMOLab/SalmonMicrobialGenomeAtlas_SMGA), a genome-scale metabolic model of Latilactobacillus fuchuensis. It holds 4 reactions and 4 genes.

1. Adenosine Deaminase, EC 3.5.4.4
   Adenosine + H2O + H+ → Inosine + Ammonium  (cytosol)
   Genes: Latilactobacillus_fuchuensis_ELA214068__testmultiplegenomes.RAST.CDS.891

2. adenosine hydrolase, EC 3.2.2.1, 3.2.2.7, 3.2.2.8
   Adenosine + H2O → Adenine + D-ribose  (cytosol)
   Genes: Latilactobacillus_fuchuensis_ELA214068__testmultiplegenomes.RAST.CDS.1655

3. Guanine Deaminase, EC 3.5.4.3
   Guanine + H2O + H+ → Ammonium + Xanthine  (cytosol)
   Genes: Latilactobacillus_fuchuensis_ELA214068__testmultiplegenomes.RAST.CDS.1582

4. xanthine phosphoribosyltransferase, EC 2.4.2.22, 2.4.2.8
   5-Phospho-alpha-D-ribose 1-diphosphate + Xanthine → Diphosphate + Xanthosine 5-phosphate  (cytosol)
   Genes: Latilactobacillus_fuchuensis_ELA214068__testmultiplegenomes.RAST.CDS.309